One subsystem of AGORA2 Escherichia coli 89 0511, a genome-scale metabolic model of Escherichia coli 89 0511, version 2.01: 35 reactions and 68 genes.

1. S-(2-Hydroxyacyl)glutathione hydrolase
   H2O + S-(2-Hydroxyacyl)glutathione <-> 2-Hydroxy carboxylate + Reduced glutathione  (cytosol)
   Genes: WP_000286494.1

2. Lactoylglutathione Lyase, EC 4.4.1.5
   Reduced glutathione + methylglyoxal -> (R)-S-lactoylglutathionate(1-)  (cytosol)
   Genes: WP_001237796.1 or BE19_RS14245
   Rhea 19072; KEGG R02530; MetaNetX MNXR100355

3. Hydroxyacylglutathione Hydrolase, EC 3.1.2.6
   H2O + (R)-S-lactoylglutathionate(1-) -> Reduced glutathione + H+ + D-lactate  (cytosol)
   Genes: (BE19_RS23465 or WP_001052715.1) or WP_000286494.1
   Rhea 25248; KEGG R01736; MetaNetX MNXR100353

4. D-Lactate dehydrogenase irreversible, EC 1.1.2.4, 1.1.2.5
   2 Ferricytochrome c + D-lactate -> 2 Ferrocytochrome C + 2 H+ + Pyruvate  (cytosol)
   Genes: WP_000097342.1 or BE19_RS15830 or BE19_RS11545
   MetaNetX MNXR68632

5. 2-aceto-2-hydroxybutanoate synthase, EC 2.2.1.6
   2-Oxobutanoate + H+ + Pyruvate -> (S)-2-Aceto-2-hydroxybutanoate + CO2  (cytosol)
   Genes: WP_000751612.1 or WP_000168421.1
   MetaNetX MNXR76182

6. 4-hydroxy-2-oxohexanoate pyruvate-lyase (propanal-forming)
   Propanal + Pyruvate <-> 4-Hydroxy-2-oxohexanoate  (cytosol)
   Genes: WP_001013510.1 or BE19_RS22545

7. D-Lactate Dehydrogenase, EC 1.1.1.28
   D-lactate + NAD+ <-> H+ + NADH + Pyruvate  (cytosol)
   Genes: (BE19_RS15830 or WP_000097342.1 or BE19_RS11545) or (BE19_RS11545 or BE19_RS15830 or WP_000097342.1)
   Rhea 16372; KEGG R00704; MetaNetX MNXR101037

8. pyruvate formate lyase, EC 2.3.1.54
   CoA + Pyruvate -> Acetyl-CoA + Formate  (cytosol)
   Genes: (BE19_RS06660 or BE19_RS02785) or (BE19_RS20010 or BE19_RS19615 or BE19_RS02780)
   MetaNetX MNXR4175

9. acetaldehyde dehydrogenase (acetylating), EC 1.2.1.10
   Acetaldehyde + CoA + NAD+ <-> Acetyl-CoA + H+ + NADH  (cytosol)
   Genes: BE19_RS14830 or WP_000044300.1 or BE19_RS09820
   MetaNetX MNXR353

10. Acetyl-CoA:carbon-dioxide ligase (ADP-forming), EC 6.4.1.2
   Acetyl-CoA + Carboxybiotin-carboxyl-carrier protein -> Holocarboxylase (biotin covalent bound to Lys residue of apoC) + Malonyl-CoA  (cytosol)
   Genes: BE19_RS23605 and BE19_RS10660
   MetaNetX MNXR48676

11. Pyruvate-flavodoxin oxidoreductase (EC 1.2.7.-), EC 1.2.7.1
   Acetyl-CoA + CO2 + Reduced ferredoxin <-> CoA + Oxidized ferredoxin + H+ + Pyruvate  (cytosol)
   Genes: BE19_RS15840
   MetaNetX MNXR84837

12. pyruvate oxidase, EC 1.2.2.2
   H2O + Pyruvate + Ubiquinone-8 -> Acetate + CO2 + Ubiquinol-8  (cytosol)
   Genes: BE19_RS19755
   MetaNetX MNXR55841

13. acetate kinase, EC 2.7.2.1
   Acetate + ATP <-> Acetyl phosphate + ADP  (cytosol)
   Genes: (BE19_RS06655 or BE19_RS10760 or WP_000095707.1) or (WP_001301837.1 or BE19_RS06655)
   MetaNetX MNXR390

14. acylphosphatase (2), EC 3.6.1.7
   Acetyl phosphate + H2O -> Acetate + H+ + phosphate  (cytosol)
   Genes: BE19_RS19295
   MetaNetX MNXR461

15. Pyrophosphate:acetate phosphotransferase
   Acetate + Diphosphate -> Acetyl phosphate + phosphate  (cytosol)
   Genes: WP_000038002.1 or BE19_RS22720 or BE19_RS21655 or WP_000661633.1 or WP_000855395.1
   MetaNetX MNXR8294

16. phosphotransacetylase, EC 2.3.1.8
   Acetyl-CoA + phosphate <-> Acetyl phosphate + CoA  (cytosol)
   Genes: WP_000582946.1 or BE19_RS10755 or WP_000086716.1
   MetaNetX MNXR4502

17. pyruvate oxidase, EC 1.2.3.3
   H+ + O2 + phosphate + Pyruvate -> Acetyl phosphate + CO2 + Hydrogen peroxide  (cytosol)
   Genes: WP_000815358.1
   MetaNetX MNXR4372

18. Formate-hydrogen lyase, EC 1.2.1.2, 1.12.1.2
   Formate + H+ -> CO2 + Hydrogen  (cytosol)
   MetaNetX MNXR68996

19. D-lactate dehydrogenase, EC 1.1.2.4
   D-lactate + Ubiquinone-8 -> Pyruvate + Ubiquinol-8  (cytosol)
   Genes: WP_000097342.1 or BE19_RS15830 or BE19_RS11545
   MetaNetX MNXR69308

20. aldehyde dehydrogenase (aminoacetaldehyde, nad[c]), EC 1.2.1.3
   Aminoacetaldehyde + H2O + NAD+ <-> Glycine + 2 H+ + NADH  (cytosol)
   Genes: WP_000048659.1 or WP_001075665.1 or WP_000115947.1 or WP_000153502.1 or WP_001301920.1
   MetaNetX MNXR27865

21. (R)-Acetoin racemase
   (R)-Acetoin <-> (S)-Acetoin  (cytosol)
   Genes: BE19_RS05660 or WP_000816280.1

22. 2-Oxogluterate synthase, EC 1.2.4.2, 1.8.1.4, 2.3.1.61
   CO2 + NADH + Succinyl-CoA -> 2-Oxoglutarate + CoA + NAD+  (cytosol)
   Genes: BE19_RS20775 or BE19_RS20770
   MetaNetX MNXR595

23. alcohol dehydrogenase (glycerol), EC 1.1.1.1
   D-Glyceraldehyde + H+ + NADH <-> Glycerol + NAD+  (cytosol)
   Genes: (BE19_RS14830 or BE19_RS22680 or BE19_RS00655 or BE19_RS04285 or BE19_RS04720) or WP_001186359.1
   MetaNetX MNXR68334

24. Alcohol Dehydrogenase (L-Lactaldehyde), EC 1.1.1.21, 1.1.1.6
   (S)-lactaldehyde + NAD+ -> H+ + methylglyoxal + NADH  (cytosol)
   Genes: WP_001186359.1
   KEGG R10715; MetaNetX MNXR95715

25. Lactaldehyde Dehydrogenase, EC 1.2.1.22
   H2O + (S)-lactaldehyde + NAD+ -> 2 H+ + L-lactate + NADH  (cytosol)
   Genes: BE19_RS04295 or BE19_RS15740
   Rhea 14280; KEGG R01446; MetaNetX MNXR101018

26. S lactate acetaldehyde lyase formate forming
   L-lactate -> Acetaldehyde + Formate  (cytosol)
   Genes: BE19_RS00175

27. L-Lactate dehydrogenase, irreversible
   2 Ferricytochrome c + L-lactate -> 2 Ferrocytochrome C + 2 H+ + Pyruvate  (cytosol)
   Genes: BE19_RS04210

28. L-Lactate dehydrogenase (ubiquinone), EC 1.1.2.3
   L-lactate + Ubiquinone-8 -> Pyruvate + Ubiquinol-8  (cytosol)
   Genes: BE19_RS04210
   MetaNetX MNXR55668

29. L-Lactate dehydrogenase (menaquinone), EC 1.1.2.3
   L-lactate + Menaquinone 8 -> Menaquinol 8 + Pyruvate  (cytosol)
   Genes: BE19_RS04210
   MetaNetX MNXR69304

30. Lactaldehyde reductase (glycolaldehyde)
   glycolaldehyde + H+ + NADH <-> 1,2-Ethanediol + NAD+  (cytosol)
   Genes: WP_000013588.1 or BE19_RS08240
   MetaNetX MNXR14888

31. Malic Enzyme (NADP), EC 1.1.1.40
   L-malate + NADP+ -> CO2 + NADPH + Pyruvate  (cytosol)
   Genes: BE19_RS09780
   Rhea 18256; KEGG R00216; MetaNetX MNXR101443

32. Dihydroxyacetone phosphotransferase, EC 2.7.1.121
   glycerone + Phosphoenolpyruvate -> Dihydroxyacetone phosphate + Pyruvate  (cytosol)
   Genes: BE19_RS14630 or BE19_RS14630 or BE19_RS14630 or BE19_RS14635 or BE19_RS14630 or BE19_RS14640
   MetaNetX MNXR1539

33. Methylglyoxal Synthase, EC 4.2.3.3
   Dihydroxyacetone phosphate -> methylglyoxal + phosphate  (cytosol)
   Genes: WP_000424181.1 or BE19_RS19325
   Rhea 17940; KEGG R01016; MetaNetX MNXR101551

34. phosphoenolpyruvate carboxylase, EC 4.1.1.31
   CO2 + H2O + Phosphoenolpyruvate -> H+ + Oxaloacetate + phosphate  (cytosol)
   Genes: BE19_RS02760 or WP_001005582.1

35. Pyrophosphate:oxaloacetate carboxy-lyase (transphosphorylating)
   Oxaloacetate + Diphosphate -> CO2 + Phosphoenolpyruvate + phosphate  (cytosol)
   Genes: BE19_RS07625 or WP_000122080.1
   MetaNetX MNXR6073

Genes: WP_000286494.1, WP_000048659.1, WP_001075665.1, WP_000115947.1, WP_000153502.1, WP_001301920.1, BE19_RS14830, WP_000044300.1, BE19_RS09820, BE19_RS23605, BE19_RS10660, WP_000751612.1, WP_000168421.1, BE19_RS06655, BE19_RS10760, WP_000095707.1, WP_001301837.1, BE19_RS05660, WP_000816280.1, BE19_RS19295, BE19_RS20775, BE19_RS20770, BE19_RS22680, BE19_RS00655, BE19_RS04285, BE19_RS04720, WP_001186359.1, BE19_RS14630, BE19_RS14635, BE19_RS14640, WP_000097342.1, BE19_RS15830, BE19_RS11545, BE19_RS23465, WP_001052715.1, WP_001013510.1, BE19_RS22545, BE19_RS00175, BE19_RS04295, BE19_RS15740, WP_000013588.1, BE19_RS08240, WP_001237796.1, BE19_RS14245, BE19_RS04210, BE19_RS09780, WP_000424181.1, BE19_RS19325, BE19_RS06660, BE19_RS02785, BE19_RS20010, BE19_RS19615, BE19_RS02780, BE19_RS15840, BE19_RS19755, BE19_RS02760, WP_001005582.1, WP_000038002.1, BE19_RS22720, BE19_RS21655, WP_000661633.1, WP_000855395.1, BE19_RS07625, WP_000122080.1, WP_000582946.1, BE19_RS10755, WP_000086716.1, WP_000815358.1

Subsystem: Pyruvate metabolism